One subsystem of KBase model GCF_001578205.1, a genome-scale metabolic model of Bacillus pumilus: 8 reactions and 7 genes.
The model file names no subsystems; reactions are grouped by the subsystem or pathway that their identifiers have in BiGG, VMH, KEGG or MetaCyc, so a group may be only a fragment of its pathway.

1. 5-methyltetrahydrofolate:NADP+ oxidoreductase, EC 1.5.1.20
   NADP + 5-Methyltetrahydrofolate <-> NADPH + H+ + 5-10-Methylenetetrahydrofolate  (cytosol)
   Genes: UP12_RS05490

2. 5,10-methylenetetrahydrofolate:NADP+ oxidoreductase, EC 1.5.1.5
   NADP + 5-10-Methylenetetrahydrofolate <-> NADPH + 5-10-Methenyltetrahydrofolate  (cytosol)
   Genes: UP12_RS10985

3. 5,10-Methenyltetrahydrofolate 5-hydrolase(decyclizing), EC 3.5.4.9
   H2O + 5-10-Methenyltetrahydrofolate <-> H+ + 10-Formyltetrahydrofolate  (cytosol)
   Genes: (UP12_RS09825 and UP12_RS02790) or UP12_RS10985

4. Formate:tetrahydrofolate ligase (ADP-forming), EC 6.3.4.3
   ATP + Formate + Tetrahydrofolate <-> ADP + Phosphate + 10-Formyltetrahydrofolate  (cytosol)
   Genes: UP12_RS09825 and UP12_RS02790

5. 5-methyltetrahydrofolate:NAD+ oxidoreductase, EC 1.5.1.20
   NAD + 5-Methyltetrahydrofolate <-> NADH + H+ + 5-10-Methylenetetrahydrofolate  (cytosol)
   Genes: UP12_RS05490

6. 5-Formyltetrahydrofolate cyclo-ligase (ADP-forming), EC 6.3.3.2
   ATP + 5-Formyltetrahydrofolate -> ADP + Phosphate + 5-10-Methenyltetrahydrofolate  (cytosol)
   Genes: UP12_RS11265

7. 5,6,7,8-Tetrahydrofolate:NADP+ oxidoreductase, EC 1.5.1.3
   NADP + Tetrahydrofolate <-> NADPH + H+ + Dihydrofolate  (cytosol)
   Genes: UP12_RS03005 and UP12_RS09775

8. Dihydrofolate:NADP+ oxidoreductase, EC 1.5.1.3
   NADP + Dihydrofolate <-> NADPH + H+ + Folate  (cytosol)
   Genes: UP12_RS03005 and UP12_RS09775

Subsystem: One carbon pool by folate